One subsystem of KBase model GCF_000023125.1, a genome-scale metabolic model of Dyadobacter fermentans DSM 18053: 4 reactions and 6 genes.
The model file names no subsystems; reactions are grouped by the subsystem or pathway that their identifiers have in BiGG, VMH, KEGG or MetaCyc, so a group may be only a fragment of its pathway.

1. (2R)-O-phospho-3-sulfolactate sulfo-lyase, EC 4.4.1.19
   Phosphoenolpyruvate + Sulfite -> (2R)-Phosphosulfolactate  (cytosol)
   Genes: DFER_RS22150

2. ATP:D-fructose-6-phosphate 1-phosphotransferase, EC 2.7.1.11
   ATP + D-fructose-6-phosphate <-> ADP + H+ + D-fructose-1,6-bisphosphate  (cytosol)
   Genes: DFER_RS15345

3. D-Fructose-1,6-bisphosphate 1-phosphohydrolase, EC 3.1.3.11
   H2O + D-fructose-1,6-bisphosphate -> Phosphate + D-fructose-6-phosphate  (cytosol)
   Genes: DFER_RS20385

4. D-fructose-1,6-bisphosphate D-glyceraldehyde-3-phosphate-lyase (glycerone-phosphate-forming), EC 4.1.2.13
   D-fructose-1,6-bisphosphate <-> Glycerone-phosphate + Glyceraldehyde3-phosphate  (cytosol)
   Genes: DFER_RS08410 and DFER_RS13285 and DFER_RS28430

Genes: DFER_RS15345, DFER_RS20385, DFER_RS08410, DFER_RS13285, DFER_RS28430, DFER_RS22150

Subsystem: Methane metabolism